A KEGG organism pathway
Organism: Leeuwenhoekiella palythoae (Prokaryotes > Bacteria > Bacteroidota > Leeuwenhoekiella)
Projected from a reference pathway through KEGG orthologs, so not all of it need apply to this organism.
Only part of this genome's gene assignments is listed here. (part 2 of 2)

Further reactions:
- Phoenicoxanthin <=> Astaxanthin. Phoenicoxanthin + 2 Reduced ferredoxin + H+ + Oxygen <=> Astaxanthin + 2 Oxidized ferredoxin + H2O (R07572, EC 1.14.15.24). Catalysed by beta-carotene 3-hydroxylase: LDL79_13870.
- L-Arogenate <=> L-Phenylalanine. L-Arogenate <=> L-Phenylalanine + H2O + CO2 (R00691, EC 4.2.1.51). Catalysed by prephenate dehydratase: LDL79_04870.
- L-Histidine => Hercynine. L-Histidine + 3 S-Adenosyl-L-methionine + H+ <=> Hercynine + 3 S-Adenosyl-L-homocysteine (R01169, EC 2.1.1.44). Catalysed by L-histidine Nalpha-methyltransferase: egtD (LDL79_09230).
- trans,trans-Farnesyl diphosphate <=> di-trans,poly-cis-Undecaprenyl diphosphate. trans,trans-Farnesyl diphosphate + 8 Isopentenyl diphosphate <=> di-trans,poly-cis-Undecaprenyl diphosphate + 8 Diphosphate (R06447, EC 2.5.1.31). Catalysed by undecaprenyl diphosphate synthase: LDL79_05155.
- trans,trans-Farnesyl diphosphate <=> all-trans-Octaprenyl diphosphate. trans,trans-Farnesyl diphosphate + 5 Isopentenyl diphosphate <=> all-trans-Octaprenyl diphosphate + 5 Diphosphate (R09248, EC 2.5.1.90). Catalysed by octaprenyl-diphosphate synthase: LDL79_04800.
- S-Farnesyl protein <=> Protein C-terminal S-farnesyl-L-cysteine. S-Farnesyl protein + H2O <=> Protein C-terminal S-farnesyl-L-cysteine + Peptide (R09845, EC 3.4.24.84). Catalysed by STE24 endopeptidase: LDL79_14790.
- Acyl-carrier protein + Malonyl-CoA <=> Malonyl-[acyl-carrier protein]. Malonyl-CoA + Acyl-carrier protein <=> CoA + Malonyl-[acyl-carrier protein] (R01626, EC 2.3.1.39). Catalysed by [acyl-carrier-protein] S-malonyltransferase: fabD (LDL79_09195).
- Acetyl-CoA <=> Malonyl-CoA. ATP + Acetyl-CoA + HCO3- <=> ADP + Orthophosphate + Malonyl-CoA (R00742, EC 6.4.1.2). Catalysed by acetyl-CoA carboxylase, biotin carboxylase subunit: accC (LDL79_07315); acetyl-CoA carboxylase carboxyl transferase subunit alpha: LDL79_12485; acetyl-CoA carboxylase carboxyl transferase subunit beta: accD (LDL79_12220); acetyl-CoA carboxylase biotin carboxyl carrier protein: accB (LDL79_07310).
- Acetate <=> Acetyl-CoA. ATP + Acetate + CoA <=> AMP + Diphosphate + Acetyl-CoA (R00235, EC 6.2.1.1). Catalysed by acetyl-CoA synthetase: acs (LDL79_06285).
- Propanoyl-CoA + Acetyl-CoA <=> 2-Methylacetoacetyl-CoA. Propanoyl-CoA + Acetyl-CoA <=> CoA + 2-Methylacetoacetyl-CoA (R00927, EC 2.3.1.16). Catalysed by acetyl-CoA acyltransferase: LDL79_00185.
- cis-beta-D-Glucosyl-2-hydroxycinnamate <=> cis-2-Hydroxycinnamate. cis-beta-D-Glucosyl-2-hydroxycinnamate + H2O <=> cis-2-Hydroxycinnamate + D-Glucose (R04998, EC 3.2.1.21). Catalysed by beta-glucosidase: bglX (LDL79_08590), LDL79_10060, bglX (LDL79_12685), LDL79_16085.
- Acetaldehyde <=> Acetate. Acetaldehyde + NADP+ + H2O <=> Acetate + NADPH + H+ (R00711, EC 1.2.1.-). Catalysed by aldehyde dehydrogenase: LDL79_04240.
- Malonyl-CoA <=> Dodecanoyl-[acyl-carrier protein]. Malonyl-CoA + Acetyl-CoA <=> Dodecanoyl-[acyl-carrier protein] (R11671). Catalysed by 3-oxoacyl-[acyl-carrier protein] reductase: LDL79_09545, fabG (LDL79_16260); enoyl-[acyl-carrier protein] reductase I: LDL79_17090; [acyl-carrier-protein] S-malonyltransferase: fabD.
- L-Aspartate <=> Oxaloacetate. L-Aspartate + 2-Oxoglutarate <=> Oxaloacetate + L-Glutamate (R00355, EC 2.6.1.1). Catalysed by aspartate aminotransferase: LDL79_04340, LDL79_12275.
- Oxaloacetate <=> Phosphoenolpyruvate. ATP + Oxaloacetate <=> ADP + Phosphoenolpyruvate + CO2 (R00341, EC 4.1.1.49). Catalysed by phosphoenolpyruvate carboxykinase (ATP): pckA (LDL79_08420).
- Pyruvate <=> Phosphoenolpyruvate. ATP + Pyruvate <=> ADP + Phosphoenolpyruvate (R00200, EC 2.7.1.40). Catalysed by pyruvate kinase: pyk (LDL79_07505).
- Pyruvate <=> Acetyl-CoA. Pyruvate + CoA + NAD+ <=> Acetyl-CoA + CO2 + NADH + H+ (R00209, EC 1.2.1.104). Catalysed by pyruvate dehydrogenase E1 component subunit alpha: pdhA (LDL79_11115); pyruvate dehydrogenase E1 component subunit beta: LDL79_09275; dihydrolipoyl dehydrogenase: lpdA; pyruvate dehydrogenase E2 component (dihydrolipoyllysine-residue acetyltransferase): LDL79_11120.
- Sinapyl alcohol <=> Syringyl lignin (R03919, EC 1.11.1.21). Catalysed by catalase-peroxidase: katG (LDL79_04220).
- L-Tyrosine <=> 3-(4-Hydroxyphenyl)pyruvate. L-Tyrosine + 2-Oxoglutarate <=> 3-(4-Hydroxyphenyl)pyruvate + L-Glutamate (R00734, EC 2.6.1.1, 2.6.1.9). Catalysed by aspartate aminotransferase: LDL79_04340, LDL79_12275; histidinol-phosphate aminotransferase: LDL79_15730, hisC.
- Coniferyl alcohol <=> Guaiacyl lignin (R02596, EC 1.11.1.21). Catalysed by catalase-peroxidase: katG.
- 4-Coumaryl alcohol <=> p-Hydroxyphenyl lignin (R04007, EC 1.11.1.21). Catalysed by catalase-peroxidase: katG.
- all-trans-Neurosporene <=> beta-Zeacarotene (R04801, EC 5.5.1.19). Catalysed by lycopene beta-cyclase: LDL79_06510.
- Dimethylallyl diphosphate <=> tRNA containing 6-isopentenyladenosine. Dimethylallyl diphosphate + tRNA adenine <=> Diphosphate + tRNA containing 6-isopentenyladenosine (R01122, EC 2.5.1.75). Catalysed by tRNA dimethylallyltransferase: miaA (LDL79_17060).
- Menaquinone <=> Menaquinol. Menaquinone + H+ + NADH <=> Menaquinol + NAD+ (R02964, EC 1.6.5.2). Catalysed by NAD(P)H dehydrogenase (quinone): LDL79_00440.
- Phylloquinol <=> Phylloquinone. Phylloquinone + NADH + H+ <=> Phylloquinol + NAD+ (R03816, EC 1.6.5.2). Catalysed by NAD(P)H dehydrogenase (quinone): LDL79_00440.
- 2-Oxoglutarate <=> Succinyl-CoA. 2-Oxoglutarate + CoA + NAD+ <=> Succinyl-CoA + CO2 + NADH + H+ (R08549, EC 1.2.1.105). Catalysed by 2-oxoglutarate dehydrogenase E1 component: LDL79_05610; dihydrolipoyl dehydrogenase: lpdA; 2-oxoglutarate dehydrogenase E2 component (dihydrolipoamide succinyltransferase): odhB (LDL79_05605), LDL79_13765.
- L-Glutamate <=> 2-Oxoglutarate. 2 L-Glutamate + NADP+ <=> L-Glutamine + 2-Oxoglutarate + NADPH + H+ (R00114, EC 1.4.1.13). Catalysed by glutamate synthase (NADPH) small chain: LDL79_15185.
- L-Glutamate <=> L-Glutamyl 5-phosphate. ATP + L-Glutamate <=> ADP + L-Glutamyl 5-phosphate (R00239, EC 2.7.2.11). Catalysed by glutamate 5-kinase: proB (LDL79_12200).
- N-Acetyl-L-glutamate <=> N-Acetyl-L-glutamate 5-phosphate. ATP + N-Acetyl-L-glutamate <=> ADP + N-Acetyl-L-glutamate 5-phosphate (R02649, EC 2.7.2.8). Catalysed by acetylglutamate kinase: argB (LDL79_14425).
- Uroporphyrinogen I <=> Coproporphyrinogen I. Uroporphyrinogen I <=> Coproporphyrinogen I + 4 CO2 (R04972, EC 4.1.1.37). Catalysed by uroporphyrinogen decarboxylase: hemE.
- Protoporphyrin <=> Magnesium protoporphyrin. ATP + Protoporphyrin + Magnesium cation + H2O <=> ADP + Orthophosphate + Magnesium protoporphyrin + 2 H+ (R03877, EC 6.6.1.1). Catalysed by magnesium chelatase subunit I: LDL79_00340.
- Heme <=> Heme O. Heme + H2O + trans,trans-Farnesyl diphosphate <=> Heme O + Diphosphate (R07411, EC 2.5.1.141). Catalysed by heme o synthase: cyoE (LDL79_05270).
- Heme O <=> Heme A. Heme O + H2O + 2 Acceptor <=> Heme A + 2 Reduced acceptor (R07412, EC 1.17.99.9). Catalysed by heme a synthase: LDL79_14030.
- 3-Phospho-D-glycerate <=> 3-Phospho-D-glyceroyl phosphate. ATP + 3-Phospho-D-glycerate <=> ADP + 3-Phospho-D-glyceroyl phosphate (R01512, EC 2.7.2.3). Catalysed by phosphoglycerate kinase: LDL79_07090.
- 3-Phospho-D-glycerate <=> 3-Phosphonooxypyruvate. 3-Phospho-D-glycerate + NAD+ <=> 3-Phosphonooxypyruvate + NADH + H+ (R01513, EC 1.1.1.95). Catalysed by D-3-phosphoglycerate dehydrogenase / 2-oxoglutarate reductase: LDL79_06150, LDL79_14315.
- L-Serine <=> Pyruvate. L-Serine <=> Pyruvate + Ammonia (R00220, EC 4.3.1.17, 4.3.1.19). Catalysed by L-serine dehydratase: LDL79_14520; threonine dehydratase: ilvA (LDL79_14385).
- O-Phospho-L-serine <=> 3-Phosphonooxypyruvate. O-Phospho-L-serine + 2-Oxoglutarate <=> 3-Phosphonooxypyruvate + L-Glutamate (R04173, EC 2.6.1.52). Catalysed by phosphoserine aminotransferase: serC (LDL79_14320).
- L-Serine <=> L-Cysteine. L-Serine + Hydrogen sulfide <=> L-Cysteine + H2O (R00891, EC 4.2.1.22). Catalysed by cystathionine beta-synthase: LDL79_03265, LDL79_13670.
- L-Serine <=> L-Cystathionine. L-Serine + L-Homocysteine <=> L-Cystathionine + H2O (R01290, EC 4.2.1.22). Catalysed by cystathionine beta-synthase: LDL79_03265, LDL79_13670.
- L-Cystathionine <=> L-Cysteine. L-Cystathionine + H2O <=> L-Cysteine + Ammonia + 2-Oxobutanoate (R01001, EC 4.4.1.1). Catalysed by cystathionine gamma-lyase: LDL79_13165.
- L-Cystathionine <=> L-Homocysteine. L-Cystathionine + H2O <=> L-Homocysteine + Ammonia + Pyruvate (R01286, EC 4.4.1.13). Catalysed by cysteine-S-conjugate beta-lyase: LDL79_07830.
- L-Homocysteine <=> L-Methionine. 5-Methyltetrahydrofolate + L-Homocysteine <=> Tetrahydrofolate + L-Methionine (R00946, EC 2.1.1.13). Catalysed by 5-methyltetrahydrofolate--homocysteine methyltransferase: LDL79_09445, metH (LDL79_09450).
- 2-(2'-Methylthio)ethylmalic acid <=> 3-(2'-Methylthio)ethylmalic acid (R08620, EC 4.2.1.170). Catalysed by 3-isopropylmalate/(R)-2-methylmalate dehydratase large subunit: leuC.
- 2-Oxo-5-methylthiopentanoic acid <=> Homomethionine. 2-Oxo-5-methylthiopentanoic acid + L-Amino acid <=> Homomethionine + 2-Oxo acid (R08622, EC 2.6.1.-). Catalysed by branched-chain amino acid aminotransferase: LDL79_01420, LDL79_03765.
- L-Homocysteine <=> L-Methionine. 5-Methyltetrahydropteroyltri-L-glutamate + L-Homocysteine <=> Tetrahydropteroyltri-L-glutamate + L-Methionine (R04405, EC 2.1.1.14). Catalysed by 5-methyltetrahydropteroyltriglutamate--homocysteine methyltransferase: LDL79_02460.
- D-Glycerate <=> 2-Phospho-D-glycerate. D-Glycerate + ATP <=> 2-Phospho-D-glycerate + ADP (R08572, EC 2.7.1.165). Catalysed by glycerate 2-kinase: LDL79_06430.
- 2-Phospho-D-glycerate <=> Phosphoenolpyruvate. 2-Phospho-D-glycerate <=> Phosphoenolpyruvate + H2O (R00658, EC 4.2.1.11). Catalysed by enolase 1/2/3: eno (LDL79_11500).
- 2-Phospho-D-glycerate <=> 3-Phospho-D-glycerate (R01518, EC 5.4.2.12). Catalysed by 2,3-bisphosphoglycerate-independent phosphoglycerate mutase: gpmI (LDL79_04045).
- Ammonia <=> L-Glutamine. L-Glutamine + H2O <=> L-Glutamate + Ammonia (R00256, EC 3.5.1.2, 6.3.5.5). Catalysed by glutaminase: LDL79_11670; carbamoyl-phosphate synthase large subunit: carB; carbamoyl-phosphate synthase small subunit: carA.
- L-Proline <=> (S)-1-Pyrroline-5-carboxylate. L-Proline + NAD+ <=> (S)-1-Pyrroline-5-carboxylate + NADH + H+ (R01248, EC 1.5.1.2). Catalysed by pyrroline-5-carboxylate reductase: proC (LDL79_12205), proC (LDL79_14410).
- L-Proline <=> (S)-1-Pyrroline-5-carboxylate. L-Proline + NADP+ <=> (S)-1-Pyrroline-5-carboxylate + NADPH + H+ (R01251, EC 1.5.1.2). Catalysed by pyrroline-5-carboxylate reductase: proC.
- L-Proline <=> (S)-1-Pyrroline-5-carboxylate. L-Proline + Quinone <=> (S)-1-Pyrroline-5-carboxylate + Hydroquinone (R01253, EC 1.5.5.2). Catalysed by proline dehydrogenase: LDL79_16330.
- ATP + Glycerol <=> ADP + sn-Glycerol 3-phosphate (R00847, EC 2.7.1.30). Catalysed by glycerol kinase: glpK (LDL79_10100).
- ATP + Glycerone <=> ADP + Glycerone phosphate (R01011, EC 2.7.1.29). Catalysed by glycerone kinase: LDL79_14525.
- CDP-diacylglycerol <=> Phosphatidylserine. CDP-diacylglycerol + L-Serine <=> CMP + Phosphatidylserine (R01800, EC 2.7.8.8). Catalysed by CDP-diacylglycerol---serine O-phosphatidyltransferase: LDL79_03745.
- Phosphatidylserine <=> Phosphatidylethanolamine. Phosphatidylserine <=> Phosphatidylethanolamine + CO2 (R02055, EC 4.1.1.65). Catalysed by phosphatidylserine decarboxylase: LDL79_04315.
- Phosphatidate <=> CDP-diacylglycerol. CTP + Phosphatidate <=> Diphosphate + CDP-diacylglycerol (R01799, EC 2.7.7.41). Catalysed by phosphatidate cytidylyltransferase: LDL79_04310.
- Phosphatidate <=> 1-Acyl-sn-glycerol 3-phosphate. Phosphatidate + CoA <=> 1-Acyl-sn-glycerol 3-phosphate + Acyl-CoA (R02241, EC 2.3.1.51). Catalysed by 1-acyl-sn-glycerol-3-phosphate acyltransferase: LDL79_06405, LDL79_06845.
- 1,2-Diacyl-sn-glycerol <=> Phosphatidate. ATP + 1,2-Diacyl-sn-glycerol <=> ADP + Phosphatidate (R02240, EC 2.7.1.107). Catalysed by diacylglycerol kinase (ATP): LDL79_01030.
- ADP <=> ATP. ATP + NDP <=> ADP + Nucleoside triphosphate (R00331, EC 2.7.4.6). Catalysed by nucleoside-diphosphate kinase: LDL79_15600.
- L-Ornithine <=> L-Glutamate 5-semialdehyde. L-Ornithine + 2-Oxoglutarate <=> L-Glutamate 5-semialdehyde + L-Glutamate (R00667, EC 2.6.1.13). Catalysed by ornithine--oxo-acid transaminase: rocD (LDL79_14820).
- L-Glutamate 5-semialdehyde <=> L-Glutamyl 5-phosphate. L-Glutamate 5-semialdehyde + Orthophosphate + NADP+ <=> L-Glutamyl 5-phosphate + NADPH + H+ (R03313, EC 1.2.1.41). Catalysed by glutamate-5-semialdehyde dehydrogenase: LDL79_12195.
- N-Acetyl-L-glutamate 5-semialdehyde <=> N-Acetyl-L-glutamate 5-phosphate. N-Acetyl-L-glutamate 5-semialdehyde + Orthophosphate + NADP+ <=> N-Acetyl-L-glutamate 5-phosphate + NADPH + H+ (R03443, EC 1.2.1.38). Catalysed by N-acetyl-gamma-glutamyl-phosphate reductase: argC (LDL79_14405).
- sn-Glycerol 3-phosphate <=> Glycerone phosphate. sn-Glycerol 3-phosphate + NAD+ <=> Glycerone phosphate + NADH + H+ (R00842, EC 1.1.1.94). Catalysed by glycerol-3-phosphate dehydrogenase (NAD(P)+): LDL79_07695.
- sn-Glycerol 3-phosphate <=> Glycerone phosphate. sn-Glycerol 3-phosphate + NADP+ <=> Glycerone phosphate + NADPH + H+ (R00844, EC 1.1.1.94). Catalysed by glycerol-3-phosphate dehydrogenase (NAD(P)+): LDL79_07695.
- sn-Glycerol 3-phosphate <=> Glycerone phosphate. sn-Glycerol 3-phosphate + FAD <=> Glycerone phosphate + FADH2 (R00848, EC 1.1.5.3). Catalysed by glycerol-3-phosphate dehydrogenase: LDL79_10095.
- D-Ribulose 5-phosphate <=> D-Xylulose 5-phosphate (R01529, EC 5.1.3.1). Catalysed by ribulose-phosphate 3-epimerase: rpe (LDL79_12180).
- 2-Polyprenyl-6-methoxy-1,4-benzoquinone <=> 2-Polyprenyl-3-methyl-6-methoxy-1,4-benzoquinone. 2-Polyprenyl-6-methoxy-1,4-benzoquinone + S-Adenosyl-L-methionine <=> 2-Polyprenyl-3-methyl-6-methoxy-1,4-benzoquinone + S-Adenosyl-L-homocysteine (R08774). Catalysed by demethylmenaquinone methyltransferase / 2-methoxy-6-polyprenyl-1,4-benzoquinol methylase: ubiE.
- D-Fructose 6-phosphate <=> D-Fructose 1,6-bisphosphate. ATP + D-Fructose 6-phosphate <=> ADP + D-Fructose 1,6-bisphosphate (R00756, EC 2.7.1.11). Catalysed by 6-phosphofructokinase 1: pfkA (LDL79_12550).
- D-Fructose 1,6-bisphosphate <=> Glycerone phosphate + D-Glyceraldehyde 3-phosphate (R01068, EC 4.1.2.13). Catalysed by fructose-bisphosphate aldolase, class II: fbaA (LDL79_12225).
- D-Glyceraldehyde 3-phosphate <=> Glycerone phosphate (R01015, EC 5.3.1.1). Catalysed by triosephosphate isomerase (TIM): tpiA (LDL79_11865).
- D-Glyceraldehyde 3-phosphate <=> 3-Phospho-D-glyceroyl phosphate. D-Glyceraldehyde 3-phosphate + Orthophosphate + NAD+ <=> 3-Phospho-D-glyceroyl phosphate + NADH + H+ (R01061, EC 1.2.1.12). Catalysed by glyceraldehyde 3-phosphate dehydrogenase (phosphorylating): LDL79_00045, gap (LDL79_03840), gap (LDL79_12555).
- D-Glyceraldehyde 3-phosphate + D-Fructose 6-phosphate <=> D-Erythrose 4-phosphate + D-Xylulose 5-phosphate. D-Fructose 6-phosphate + D-Glyceraldehyde 3-phosphate <=> D-Erythrose 4-phosphate + D-Xylulose 5-phosphate (R01067, EC 2.2.1.1). Catalysed by transketolase: LDL79_12460, LDL79_12465.
- D-Glyceraldehyde 3-phosphate + Sedoheptulose 7-phosphate <=> D-Xylulose 5-phosphate + D-Ribose 5-phosphate. Sedoheptulose 7-phosphate + D-Glyceraldehyde 3-phosphate <=> D-Ribose 5-phosphate + D-Xylulose 5-phosphate (R01641, EC 2.2.1.1). Catalysed by transketolase: LDL79_12460, LDL79_12465.
- D-Ribose 5-phosphate <=> 5-Phospho-alpha-D-ribose 1-diphosphate. ATP + D-Ribose 5-phosphate <=> AMP + 5-Phospho-alpha-D-ribose 1-diphosphate (R01049, EC 2.7.6.1). Catalysed by ribose-phosphate pyrophosphokinase: LDL79_06095.
- D-Ribose 5-phosphate <=> D-Ribulose 5-phosphate (R01056, EC 5.3.1.6). Catalysed by ribose 5-phosphate isomerase A: rpiA (LDL79_00445).
- D-Glyceraldehyde 3-phosphate + Sedoheptulose 7-phosphate <=> D-Erythrose 4-phosphate + D-Fructose 6-phosphate. Sedoheptulose 7-phosphate + D-Glyceraldehyde 3-phosphate <=> D-Erythrose 4-phosphate + D-Fructose 6-phosphate (R08575, EC 2.2.1.2). Catalysed by transaldolase: fsa (LDL79_01805).
- D-Fructose 6-phosphate <=> D-Fructose 1,6-bisphosphate. D-Fructose 1,6-bisphosphate + H2O <=> D-Fructose 6-phosphate + Orthophosphate (R00762, EC 3.1.3.11). Catalysed by fructose-1,6-bisphosphatase I: fbp (LDL79_12150).
- 2-Oxoadipate <=> Glutaryl-CoA. 2-Oxoadipate + CoA + NAD+ <=> Glutaryl-CoA + CO2 + NADH + H+ (R01933, EC 1.2.1.-). Catalysed by dihydrolipoyl dehydrogenase: lpdA; 2-oxoglutarate dehydrogenase E2 component (dihydrolipoamide succinyltransferase): odhB, LDL79_13765.
- Glutaryl-CoA <=> Crotonoyl-CoA. Glutaryl-CoA + Electron-transferring flavoprotein <=> Crotonoyl-CoA + Reduced electron-transferring flavoprotein + CO2 (R02488, EC 1.3.8.6). Catalysed by glutaryl-CoA dehydrogenase: LDL79_06630, LDL79_08510.
- Indole <=> L-Tryptophan. L-Serine + Indole <=> L-Tryptophan + H2O (R00674, EC 4.2.1.20). Catalysed by tryptophan synthase alpha chain: trpA; tryptophan synthase beta chain: trpB.
- L-Arginine <=> Agmatine. L-Arginine <=> Agmatine + CO2 (R00566, EC 4.1.1.19). Catalysed by arginine decarboxylase: LDL79_10240.
- Agmatine <=> N-Carbamoylputrescine. Agmatine + H2O <=> N-Carbamoylputrescine + Ammonia (R01416, EC 3.5.3.12). Catalysed by agmatine deiminase: LDL79_16170.
- N1-(3-Aminopropyl)agmatine <=> Spermidine. N1-(3-Aminopropyl)agmatine + H2O <=> Spermidine + Urea (R10347, EC 3.5.3.24). Catalysed by N1-aminopropylagmatine ureohydrolase: speB (LDL79_10245).
- Prephenate <=> 3-(4-Hydroxyphenyl)pyruvate. Prephenate + NAD+ <=> 3-(4-Hydroxyphenyl)pyruvate + CO2 + NADH + H+ (R01728, EC 1.3.1.12). Catalysed by prephenate dehydrogenase: LDL79_04860.
- Isocitrate <=> Oxalosuccinate. Isocitrate + NADP+ <=> Oxalosuccinate + NADPH + H+ (R01899, EC 1.1.1.42). Catalysed by isocitrate dehydrogenase: LDL79_00065.
- Oxalosuccinate <=> 2-Oxoglutarate. Oxalosuccinate <=> 2-Oxoglutarate + CO2 (R00268, EC 1.1.1.42). Catalysed by isocitrate dehydrogenase: LDL79_00065.
- (S)-Malate <=> Fumarate. (S)-Malate <=> Fumarate + H2O (R01082, EC 4.2.1.2). Catalysed by fumarate hydratase, class II: fumC (LDL79_15890).
- alpha-D-Glucose 6-phosphate <=> beta-D-Glucose 6-phosphate (R02739, EC 5.3.1.9). Catalysed by glucose-6-phosphate isomerase: pgi (LDL79_07960).
- beta-D-Glucose 6-phosphate <=> D-Glucono-1,5-lactone 6-phosphate. beta-D-Glucose 6-phosphate + NADP+ <=> D-Glucono-1,5-lactone 6-phosphate + NADPH + H+ (R02736, EC 1.1.1.363, 1.1.1.49). Catalysed by glucose-6-phosphate 1-dehydrogenase: zwf (LDL79_00290).
- D-Glucono-1,5-lactone 6-phosphate <=> 6-Phospho-D-gluconate. D-Glucono-1,5-lactone 6-phosphate + H2O <=> 6-Phospho-D-gluconate (R02035, EC 3.1.1.31). Catalysed by 6-phosphogluconolactonase: pgl (LDL79_00285); 6-phosphogluconolactonase: LDL79_13135.
- 6-Phospho-D-gluconate <=> D-Ribulose 5-phosphate. 6-Phospho-D-gluconate + NADP+ <=> D-Ribulose 5-phosphate + CO2 + NADPH + H+ (R01528, EC 1.1.1.44). Catalysed by 6-phosphogluconate dehydrogenase: gndA (LDL79_00295).
- 6-Phospho-D-gluconate <=> D-Ribulose 5-phosphate. 6-Phospho-D-gluconate + NAD+ <=> D-Ribulose 5-phosphate + CO2 + NADH + H+ (R10221, EC 1.1.1.343). Catalysed by 6-phosphogluconate dehydrogenase: gndA.
- beta-D-Glucose 6-phosphate <=> D-Glucono-1,5-lactone 6-phosphate. beta-D-Glucose 6-phosphate + NAD+ <=> D-Glucono-1,5-lactone 6-phosphate + NADH + H+ (R10907, EC 1.1.1.363). Catalysed by glucose-6-phosphate 1-dehydrogenase: zwf.
- alpha-D-Glucose 6-phosphate <=> beta-D-Fructose 6-phosphate (R02740, EC 5.3.1.9). Catalysed by glucose-6-phosphate isomerase: pgi.
- alpha-D-Glucose 6-phosphate <=> D-Fructose 6-phosphate (R13199, EC 5.3.1.9). Catalysed by glucose-6-phosphate isomerase: pgi.
- D-Glucose 6-phosphate <=> D-Glucose. ATP + D-Glucose <=> ADP + D-Glucose 6-phosphate (R00299, EC 2.7.1.2). Catalysed by glucokinase: LDL79_02415.
- D-Gluconic acid <=> 6-Phospho-D-gluconate. ATP + D-Gluconic acid <=> ADP + 6-Phospho-D-gluconate (R01737, EC 2.7.1.12). Catalysed by gluconokinase: LDL79_15245.
- D-Glucose 6-phosphate <=> D-Fructose 6-phosphate (R00771, EC 5.3.1.9). Catalysed by glucose-6-phosphate isomerase: pgi.
- Starch <=> Maltose + Dextrin. Starch <=> Dextrin + Maltose (R02112, EC 3.2.1.1). Catalysed by alpha-amylase: LDL79_06065; maltose alpha-D-glucosyltransferase / alpha-amylase: treS (LDL79_16100).
- Maltodextrin <=> Maltose. Maltodextrin + H2O <=> Maltose (R11262, EC 3.2.1.1). Catalysed by alpha-amylase: LDL79_06065; maltose alpha-D-glucosyltransferase / alpha-amylase: treS.
- alpha,alpha-Trehalose <=> D-Glucose. alpha,alpha-Trehalose + H2O <=> 2 D-Glucose (R00010, EC 3.2.1.28). Catalysed by alpha,alpha-trehalase: treF (LDL79_07785).
- Succinate <=> Succinyl-CoA. ATP + Succinate + CoA <=> ADP + Orthophosphate + Succinyl-CoA (R00405, EC 6.2.1.5). Catalysed by succinyl-CoA synthetase alpha subunit: sucD (LDL79_16265); succinyl-CoA synthetase beta subunit: sucC (LDL79_00835).
- Succinate <=> Fumarate. Quinone + Succinate <=> Hydroquinone + Fumarate (R02164, EC 1.3.5.1). Catalysed by succinate dehydrogenase flavoprotein subunit: LDL79_08005; succinate dehydrogenase iron-sulfur subunit: LDL79_08010.
- L-Threonine <=> Glycine. L-Threonine <=> Glycine + Acetaldehyde (R00751, EC 4.1.2.48). Catalysed by threonine aldolase: LDL79_01585.
- L-Threonine <=> 2-Oxobutanoate. L-Threonine <=> 2-Oxobutanoate + Ammonia (R00996, EC 4.3.1.19). Catalysed by threonine dehydratase: ilvA.
- Links Echinenone and 3'-Hydroxyechinenone. Echinenone + 2 Reduced ferredoxin + H+ + Oxygen <=> 3'-Hydroxyechinenone + 2 Oxidized ferredoxin + H2O (R07561, EC 1.14.15.24). Catalysed by beta-carotene 3-hydroxylase: LDL79_13870.
- Links 3'-Hydroxyechinenone and Adonixanthin. 3'-Hydroxyechinenone + 2 Reduced ferredoxin + H+ + Oxygen <=> Adonixanthin + 2 Oxidized ferredoxin + H2O (R07569, EC 1.14.15.24). Catalysed by beta-carotene 3-hydroxylase: LDL79_13870.
- Echinenone <=> 3-Hydroxyechinenone. Echinenone + 2 Reduced ferredoxin + H+ + Oxygen <=> 3-Hydroxyechinenone + 2 Oxidized ferredoxin + H2O (R07562, EC 1.14.15.24). Catalysed by beta-carotene 3-hydroxylase: LDL79_13870.
- 3-Hydroxyechinenone <=> Adonixanthin. 3-Hydroxyechinenone + 2 Reduced ferredoxin + H+ + Oxygen <=> Adonixanthin + 2 Oxidized ferredoxin + H2O (R07570, EC 1.14.15.24). Catalysed by beta-carotene 3-hydroxylase: LDL79_13870.
- Penicillin <=> Penicilloic acid. Penicillin + H2O <=> Penicilloic acid (R06363, EC 3.5.2.6). Catalysed by beta-lactamase class A: LDL79_14990.
- Fe-coproporphyrin III <=> Coproporphyrin III. Fe-coproporphyrin III + 2 H+ <=> Coproporphyrin III + Fe2+ (R11329, EC 4.99.1.9). Catalysed by protoporphyrin/coproporphyrin ferrochelatase: hemH.
- Aminofructose 6-phosphate <=> Iminoerythrose 4-phosphate. Aminofructose 6-phosphate + D-Ribose 5-phosphate <=> Iminoerythrose 4-phosphate + Sedoheptulose 7-phosphate (R06590, EC 2.2.1.1). Catalysed by transketolase: LDL79_12460, LDL79_12465.
- AMP <=> ADP. ATP + AMP <=> 2 ADP (R00127, EC 2.7.4.3). Catalysed by adenylate kinase: LDL79_11220.
- IMP <=> 1-(5'-Phosphoribosyl)-5-formamido-4-imidazolecarboxamide. IMP + H2O <=> 1-(5'-Phosphoribosyl)-5-formamido-4-imidazolecarboxamide (R01127, EC 3.5.4.10). Catalysed by phosphoribosylaminoimidazolecarboxamide formyltransferase / IMP cyclohydrolase: purH (LDL79_10760).
- IMP <=> Xanthosine 5'-phosphate. IMP + NAD+ + H2O <=> Xanthosine 5'-phosphate + NADH + H+ (R01130, EC 1.1.1.205). Catalysed by IMP dehydrogenase: guaB (LDL79_14850).
- Xanthosine 5'-phosphate <=> Xanthosine. Xanthosine 5'-phosphate + H2O <=> Xanthosine + Orthophosphate (R02719, EC 3.1.3.5). Catalysed by 5'-nucleotidase: LDL79_17135; 5'-nucleotidase: LDL79_04980; 5'/3'-nucleotidase: surE (LDL79_10715).
- Xanthosine <=> Xanthine. Xanthosine + Orthophosphate <=> Xanthine + alpha-D-Ribose 1-phosphate (R02297, EC 2.4.2.1). Catalysed by purine-nucleoside phosphorylase: LDL79_05005.
- L-Asparagine <=> L-Aspartate. L-Asparagine + H2O <=> L-Aspartate + Ammonia (R00485, EC 3.5.1.1). Catalysed by L-asparaginase: LDL79_05460, LDL79_09795; L-asparaginase / beta-aspartyl-peptidase: LDL79_07575.
- Sulfate <=> Adenylyl sulfate. ATP + Sulfate <=> Diphosphate + Adenylyl sulfate (R00529, EC 2.7.7.4). Catalysed by sulfate adenylyltransferase subunit 1: LDL79_09405; sulfate adenylyltransferase subunit 2: cysD (LDL79_09400).
- L-Asparagine <=> L-Aspartate. ATP + L-Aspartate + L-Glutamine + H2O <=> AMP + Diphosphate + L-Asparagine + L-Glutamate (R00578, EC 6.3.5.4). Catalysed by asparagine synthase (glutamine-hydrolysing): asnB (LDL79_11645).
- N-Acetylornithine <=> L-Ornithine. N-Acetylornithine + H2O <=> Acetate + L-Ornithine (R00669, EC 3.5.1.16). Catalysed by acetylornithine deacetylase: LDL79_14430.
- 5-Phosphoribosylamine <=> 5-Phospho-alpha-D-ribose 1-diphosphate. 5-Phosphoribosylamine + Diphosphate + L-Glutamate <=> L-Glutamine + 5-Phospho-alpha-D-ribose 1-diphosphate + H2O (R01072, EC 2.4.2.14). Catalysed by amidophosphoribosyltransferase: LDL79_07465.
- L-Leucine <=> 4-Methyl-2-oxopentanoate. L-Leucine + 2-Oxoglutarate <=> 4-Methyl-2-oxopentanoate + L-Glutamate (R01090, EC 2.6.1.42). Catalysed by branched-chain amino acid aminotransferase: LDL79_01420, LDL79_03765.
- alpha-D-Glucose <=> beta-D-Glucose (R01602, EC 5.1.3.3). Catalysed by aldose 1-epimerase: LDL79_04990, LDL79_08795, LDL79_13960.
- beta-D-Glucose <=> beta-D-Glucose 6-phosphate. ATP + beta-D-Glucose <=> ADP + beta-D-Glucose 6-phosphate (R01600, EC 2.7.1.2). Catalysed by glucokinase: LDL79_02415.
- beta-D-Glucose <=> beta-D-Glucose 6-phosphate. Polyphosphate + beta-D-Glucose <=> Polyphosphate + beta-D-Glucose 6-phosphate (R02187, EC 2.7.1.63). Catalysed by polyphosphate glucokinase: LDL79_11580.
- alpha-D-Glucose <=> alpha-D-Glucose 6-phosphate. ATP + alpha-D-Glucose <=> ADP + alpha-D-Glucose 6-phosphate (R01786, EC 2.7.1.2). Catalysed by glucokinase: LDL79_02415.
- alpha-D-Glucose <=> alpha-D-Glucose 6-phosphate. Polyphosphate + alpha-D-Glucose <=> Polyphosphate + alpha-D-Glucose 6-phosphate (R02189, EC 2.7.1.63). Catalysed by polyphosphate glucokinase: LDL79_11580.
- N-Acetylornithine <=> N-Acetyl-L-glutamate 5-semialdehyde. N-Acetylornithine + 2-Oxoglutarate <=> N-Acetyl-L-glutamate 5-semialdehyde + L-Glutamate (R02283, EC 2.6.1.11). Catalysed by acetylornithine/N-succinyldiaminopimelate aminotransferase: LDL79_14415, LDL79_14755.
- Prunasin <=> Mandelonitrile. Prunasin + H2O <=> Mandelonitrile + D-Glucose (R02558, EC 3.2.1.21). Catalysed by beta-glucosidase: bglX, LDL79_10060, LDL79_16085.
- Tropine <=> Tropinone. Tropine + NADP+ <=> Tropinone + NADPH + H+ (R02832, EC 1.1.1.206). Catalysed by tropinone reductase I: LDL79_03915.
- Prunasin <=> Amygdalin. Prunasin + D-Glucose <=> Amygdalin + H2O (R02985, EC 3.2.1.21). Catalysed by beta-glucosidase: bglX, LDL79_10060, LDL79_16085.
- (S)-3-Hydroxybutanoyl-CoA <=> Crotonoyl-CoA. (S)-3-Hydroxybutanoyl-CoA <=> Crotonoyl-CoA + H2O (R03026, EC 4.2.1.150). Catalysed by short-chain-enoyl-CoA hydratase: LDL79_06680.
- 5-Phosphoribosylamine <=> 5'-Phosphoribosylglycinamide. ATP + 5-Phosphoribosylamine + Glycine <=> ADP + Orthophosphate + 5'-Phosphoribosylglycinamide (R04144, EC 6.3.4.13). Catalysed by phosphoribosylamine---glycine ligase: purD (LDL79_07015).
- 5'-Phosphoribosylglycinamide <=> 5'-Phosphoribosyl-N-formylglycinamide. 10-Formyltetrahydrofolate + 5'-Phosphoribosylglycinamide <=> Tetrahydrofolate + 5'-Phosphoribosyl-N-formylglycinamide (R04325, EC 2.1.2.2). Catalysed by phosphoribosylglycinamide formyltransferase 1: purN (LDL79_07480).
- 5'-Phosphoribosyl-N-formylglycinamide <=> 2-(Formamido)-N1-(5'-phosphoribosyl)acetamidine. ATP + 5'-Phosphoribosyl-N-formylglycinamide + L-Glutamine + H2O <=> ADP + Orthophosphate + 2-(Formamido)-N1-(5'-phosphoribosyl)acetamidine + L-Glutamate (R04463, EC 6.3.5.3). Catalysed by phosphoribosylformylglycinamidine synthase: purL (LDL79_00140).
- 2-(Formamido)-N1-(5'-phosphoribosyl)acetamidine <=> Aminoimidazole ribotide. ATP + 2-(Formamido)-N1-(5'-phosphoribosyl)acetamidine <=> ADP + Orthophosphate + Aminoimidazole ribotide (R04208, EC 6.3.3.1). Catalysed by phosphoribosylformylglycinamidine cyclo-ligase: LDL79_11940.
- Aminoimidazole ribotide <=> 5-Carboxyamino-1-(5-phospho-D-ribosyl)imidazole. ATP + Aminoimidazole ribotide + HCO3- <=> ADP + Orthophosphate + 5-Carboxyamino-1-(5-phospho-D-ribosyl)imidazole (R07404, EC 6.3.4.18). Catalysed by 5-(carboxyamino)imidazole ribonucleotide synthase: LDL79_11215.
- 5-Carboxyamino-1-(5-phospho-D-ribosyl)imidazole <=> 1-(5-Phospho-D-ribosyl)-5-amino-4-imidazolecarboxylate (R07405, EC 5.4.99.18). Catalysed by 5-(carboxyamino)imidazole ribonucleotide mutase: purE (LDL79_11210).
- 1-(5-Phospho-D-ribosyl)-5-amino-4-imidazolecarboxylate <=> 1-(5'-Phosphoribosyl)-5-amino-4-(N-succinocarboxamide)-imidazole. ATP + 1-(5-Phospho-D-ribosyl)-5-amino-4-imidazolecarboxylate + L-Aspartate <=> ADP + Orthophosphate + 1-(5'-Phosphoribosyl)-5-amino-4-(N-succinocarboxamide)-imidazole (R04591, EC 6.3.2.6). Catalysed by phosphoribosylaminoimidazole-succinocarboxamide synthase: LDL79_17010.
- 1-(5'-Phosphoribosyl)-5-amino-4-(N-succinocarboxamide)-imidazole <=> 1-(5'-Phosphoribosyl)-5-amino-4-imidazolecarboxamide. 1-(5'-Phosphoribosyl)-5-amino-4-(N-succinocarboxamide)-imidazole <=> Fumarate + 1-(5'-Phosphoribosyl)-5-amino-4-imidazolecarboxamide (R04559, EC 4.3.2.2). Catalysed by adenylosuccinate lyase: purB (LDL79_00500).
- 1-(5'-Phosphoribosyl)-5-amino-4-imidazolecarboxamide <=> 1-(5'-Phosphoribosyl)-5-formamido-4-imidazolecarboxamide. 10-Formyltetrahydrofolate + 1-(5'-Phosphoribosyl)-5-amino-4-imidazolecarboxamide <=> Tetrahydrofolate + 1-(5'-Phosphoribosyl)-5-formamido-4-imidazolecarboxamide (R04560, EC 2.1.2.3). Catalysed by phosphoribosylaminoimidazolecarboxamide formyltransferase / IMP cyclohydrolase: purH.
- 2-Octaprenyl-6-methoxy-1,4-benzoquinone <=> 2-Octaprenyl-3-methyl-6-methoxy-1,4-benzoquinone. 2-Octaprenyl-6-methoxy-1,4-benzoquinone + S-Adenosyl-L-methionine <=> 2-Octaprenyl-3-methyl-6-methoxy-1,4-benzoquinone + S-Adenosyl-L-homocysteine (R04990). Catalysed by demethylmenaquinone methyltransferase / 2-methoxy-6-polyprenyl-1,4-benzoquinol methylase: ubiE.
- D-Fructose <=> D-Fructose 6-phosphate. ATP + D-Fructose <=> ADP + D-Fructose 6-phosphate (R00760, EC 2.7.1.4). Catalysed by fructokinase: LDL79_10130.
- Sucrose <=> D-Fructose. Sucrose + H2O <=> D-Fructose + D-Glucose (R00801, EC 3.2.1.20). Catalysed by alpha-glucosidase: LDL79_00755, LDL79_06055.
- UDP-glucose <=> alpha,alpha'-Trehalose 6-phosphate. UDP-glucose + alpha-D-Glucose 6-phosphate <=> UDP + alpha,alpha'-Trehalose 6-phosphate (R02737, EC 2.4.1.15). Catalysed by trehalose 6-phosphate synthase/phosphatase: LDL79_13980.
- alpha,alpha'-Trehalose 6-phosphate <=> alpha,alpha-Trehalose. alpha,alpha'-Trehalose 6-phosphate + H2O <=> alpha,alpha-Trehalose + Orthophosphate (R02778, EC 3.1.3.12). Catalysed by trehalose 6-phosphate synthase/phosphatase: LDL79_13980.
- (S)-3-Methyl-2-oxopentanoic acid + Enzyme N6-(lipoyl)lysine <=> [Dihydrolipoyllysine-residue (2-methylpropanoyl)transferase] S-(2-methylbutanoyl)dihydrolipoyllysine + CO2 (R04225, EC 1.2.4.4). Catalysed by 2-oxoisovalerate dehydrogenase E1 component: LDL79_01625.
- Enzyme N6-(dihydrolipoyl)lysine + NAD+ <=> Enzyme N6-(lipoyl)lysine + NADH + H+ (R07618, EC 1.8.1.4). Catalysed by dihydrolipoyl dehydrogenase: lpdA.

Other genes on the map:
- LDL79_16175: carbon-nitrogen hydrolase [K12251; EC 3.5.1.53]
- LDL79_13905: VCBS repeat-containing protein [K21162]

This pathway is Biosynthesis of secondary metabolites - Leeuwenhoekiella palythoae.
KEGG pathway lpal01110

Modules complete in this genome:
- Lysine biosynthesis, DAP aminotransferase pathway, aspartate => lysine (M00527)
- Valine/isoleucine biosynthesis, pyruvate => valine / 2-oxobutanoate => isoleucine (M00019)
- Tryptophan biosynthesis, chorismate => tryptophan (M00023)
- C10-C20 isoprenoid biosynthesis, bacteria (M00364)
- Histidine biosynthesis, PRPP => histidine (M00026)
- Pantothenate biosynthesis, valine/L-aspartate => pantothenate (M00119)
- Threonine biosynthesis, aspartate => homoserine => threonine (M00018)
- Heme biosynthesis, plants and bacteria, glutamate => heme (M00121)
- Leucine biosynthesis, 2-oxoisovalerate => 2-oxoisocaproate (M00432)
- dTDP-L-Rha biosynthesis, Glc-1P => dTDP-L-Rha (M00793)
- Zeaxanthin biosynthesis, lycopene => beta-carotene => zeaxanthin (M01045)

Related pathways:
- Glycolysis / Gluconeogenesis; Citrate cycle (TCA cycle); Pentose phosphate pathway; Ascorbate and aldarate metabolism; Ubiquinone and other terpenoid-quinone biosynthesis; Arginine biosynthesis; Purine metabolism; Alanine, aspartate and glutamate metabolism; Glycine, serine and threonine metabolism; Monobactam biosynthesis; Cysteine and methionine metabolism; Valine, leucine and isoleucine degradation; Valine, leucine and isoleucine biosynthesis; Lysine biosynthesis; Carbapenem biosynthesis; Histidine metabolism; Tryptophan metabolism; Phenylalanine, tyrosine and tryptophan biosynthesis; Novobiocin biosynthesis; Cyanoamino acid metabolism; Starch and sucrose metabolism; Streptomycin biosynthesis; Polyketide sugar unit biosynthesis; Acarbose and validamycin biosynthesis; Glycerophospholipid metabolism; alpha-Linolenic acid metabolism; Glyoxylate and dicarboxylate metabolism; Butanoate metabolism; Riboflavin metabolism; Pantothenate and CoA biosynthesis; Porphyrin metabolism; Terpenoid backbone biosynthesis; Carotenoid biosynthesis; Biosynthesis of various antibiotics; Biosynthesis of various plant secondary metabolites
